L_lactis_310 (DriesClose/Validation-PaRMMoSaHN): phenylethylamine degradation I
Organism: an organism or community that the file does not name
18 reactions and 1 gene.

- H2O + O2 + Tryptamine -> NH3 + H2O2 + Indoleacetaldehyde in the cytosol. Tryptamine:oxygen oxidoreductase(deaminating)(flavin-containing) (EC 1.4.3.4, 1.4.3.9), encoded by MAHDIM_01715. KEGG R02173; MetaNetX MNXR104952.
- H2O + O2 + Tyramine -> NH3 + H2O2 + 4-Hydroxyphenylacetaldehyde in the cytosol. Tyramine:oxygen oxidoreductase(deaminating)(flavin-containing) (EC 1.4.3.4, 1.4.3.9), encoded by MAHDIM_01715. KEGG R02382; MetaNetX MNXR104996.
- H2O + O2 + Aminoacetone -> NH3 + H2O2 + 2-Oxopropanal in the cytosol. Aminoacetone:oxygen oxidoreductase(deaminating)(flavin-containing) (EC 1.4.3.4, 1.4.3.9), encoded by MAHDIM_01715. KEGG R02529; MetaNetX MNXR95149.
- H2O + O2 + Arterenol -> NH3 + H2O2 + 3,4-Dihydroxymandelaldehyde in the cytosol. 4-[(1R)-2-Amino-1-hydroxyethyl]-1,2-benzenediol:oxygen oxidoreductase(deaminating)(flavin-containing) (EC 1.4.3.4, 1.4.3.9), encoded by MAHDIM_01715. KEGG R02532; MetaNetX MNXR94988.
- H2O + O2 + Phenethylamine -> NH3 + H2O2 + alpha-Tolualdehyde in the cytosol. Phenethylamine:oxygen oxidoreductase (deaminating) (EC 1.4.3.4, 1.4.3.9), encoded by MAHDIM_01715. KEGG R02613; MetaNetX MNXR102461.
- H2O + O2 + Serotonin -> NH3 + H2O2 + 5-Hydroxyindoleacetaldehyde in the cytosol. 5-Hydroxytryptamine:oxygen oxidoreductase(deaminating)(flavin-containing) (EC 1.4.3.4, 1.4.3.9), encoded by MAHDIM_01715. KEGG R02908; MetaNetX MNXR95082.
- H2O + O2 + L-Adrenaline -> H2O2 + Methanamine + 3,4-Dihydroxymandelaldehyde in the cytosol. 4-[(1R)-1-Hydroxy-2-(methylamino)ethyl]-1,2-benzenediol:oxygen oxidoreductase(deaminating)(flavin-containing) (EC 1.4.3.4, 1.4.3.9), encoded by MAHDIM_01715. KEGG R02919; MetaNetX MNXR107825.
- H2O + O2 + N-Acetylputrescine -> NH3 + H2O2 + N4-Acetylaminobutanal in the cytosol. N-Acetylputrescine:oxygen oxidoreductase(deaminating)(flavin-containing) (EC 1.4.3.4, 1.4.3.9), encoded by MAHDIM_01715. KEGG R04025; MetaNetX MNXR95900.
- H2O + O2 + Dopamine -> NH3 + H2O2 + Protocatechuatealdehyde in the cytosol. 4-(2-Aminoethyl)-1,2-benzenediol:oxygen oxidoreductase(deaminating)(flavin-containing) (EC 1.4.3.4, 1.4.3.9), encoded by MAHDIM_01715. KEGG R04300; MetaNetX MNXR94989.
- H2O + O2 + 3-Methylhistamine -> NH3 + H2O2 + Methylimidazoleacetaldehyde in the cytosol. N-Methylhistamine:oxygen oxidoreductase (deaminating) (copper-containing) (EC 1.4.3.4, 1.4.3.9), encoded by MAHDIM_01715. KEGG R04674; MetaNetX MNXR109037.
- H2O + O2 + 3-Methoxytyramine -> NH3 + H2O2 + 3-Methoxy-4-hydroxyphenylacetaldehyde in the cytosol. 3-Methoxytyramine:oxygen oxidoreductase (deaminating) (copper-containing) (EC 1.4.3.4, 1.4.3.9), encoded by MAHDIM_01715. KEGG R04890; MetaNetX MNXR94931.
- H2O + O2 + L-Normetanephrine -> NH3 + H2O2 + 3-Methoxy-4-hydroxyphenylglycolaldehyde in the cytosol. L-Normetanephrine:oxygen oxidoreductase (deaminating) (copper-containing) (EC 1.4.3.4, 1.4.3.9), encoded by MAHDIM_01715. KEGG R04893; MetaNetX MNXR109198.
- H2O + O2 + L-Metanephrine -> H2O2 + Methanamine + 3-Methoxy-4-hydroxyphenylglycolaldehyde in the cytosol. L-Metanephrine:oxygen oxidoreductase (deaminating) (flavin-containing) (EC 1.4.3.4, 1.4.3.9), encoded by MAHDIM_01715. KEGG R04894; MetaNetX MNXR109199.
- O2 + 3-Hydroxykynurenamine -> NH3 + H2O2 + Quinoline-4,8-diol in the cytosol. 3-Hydroxykynurenamine:oxygen oxidoreductase(deaminating)(flavin-containing) (EC 1.4.3.4, 1.4.3.9), encoded by MAHDIM_01715. KEGG R04907; MetaNetX MNXR94907.
- O2 + 5-Hydroxykynurenamine -> NH3 + H2O2 + Quinoline-4,6-diol in the cytosol. 5-Hydroxykynurenamine:oxygen oxidoreductase(deaminating)(flavin-containing) (EC 1.4.3.4, 1.4.3.9), encoded by MAHDIM_01715.
- H2O + O2 + Didemethylcitalopram -> NH3 + H2O2 + Citalopram aldehyde in the cytosol. didemethylcitalopram:oxygen oxidoreductase(deaminating)(flavin-containing) (EC 1.4.3.4, 1.4.3.9), encoded by MAHDIM_01715. KEGG R08348; MetaNetX MNXR97217.
- H2O + O2 + Citalopram -> H2O2 + Citalopram aldehyde + (CH3)2NH in the cytosol. Citalopram:oxygen oxidoreductase(deaminating)(flavin-containing) (EC 1.4.3.4, 1.4.3.9), encoded by MAHDIM_01715. KEGG R08346; MetaNetX MNXR111897.
- H2O + O2 + Demethylcitalopram -> H2O2 + Methanamine + Citalopram aldehyde in the cytosol. Demethylcitalopram:oxygen oxidoreductase(deaminating)(flavin-containing) (EC 1.4.3.4, 1.4.3.9), encoded by MAHDIM_01715. KEGG R08347; MetaNetX MNXR111898.